One subsystem of EMBL GEMs Aeromonas hydrophila subsp hydrophila ATCC 7966, a genome-scale metabolic model of Aeromonas hydrophila subsp hydrophila ATCC 7966: 3 reactions and 3 genes.
The model file names no subsystems; reactions are grouped by the subsystem or pathway that their identifiers have in BiGG, VMH, KEGG or MetaCyc, so a group may be only a fragment of its pathway.

1. Glycerol-3-phosphate dehydrogenase (FAD), EC 1.1.99.5
   FAD + Glycerol 3-phosphate -> Dihydroxyacetone phosphate + FADH2  (cytosol)
   Genes: YP_856188.1

2. Inositol 2-dehydrogenase, EC 1.1.1.18
   Myo-Inositol + NAD+ -> H+ + NADH + 2-Inosose  (cytosol)
   Genes: YP_855841.1

3. Pyruvate synthase
   CoA + Pyruvate + Ferredoxin (oxidized form 4:2) -> Acetyl-CoA + CO2 + H+ + Ferredoxin (reduced form 4:2)  (cytosol)
   Genes: YP_856035.1

Genes: YP_856188.1, YP_855841.1, YP_856035.1

Subsystem: Central Metabolism